One subsystem of filtered-Reactions.tbl (DriesClose/Validation-PaRMMoSaHN), a genome-scale metabolic model of an organism or community that the file does not name: 3 reactions and 3 genes.

reaction | equation | compartment | EC | gene rule | PMID
2-deoxy-D-ribose-5-phosphate acetaldehyde-lyase (D-glyceraldehyde-3-phosphate-forming) | deoxyribose-5-phosphate <=> Acetaldehyde + Glyceraldehyde3-phosphate | cytosol | 4.1.2.4 | BCPNCO_08020 | -
acetaldehyde:NAD+ oxidoreductase (CoA-acetylating) | NAD + CoA + Acetaldehyde <=> H+ + NADH + Acetyl-CoA | cytosol | 1.2.1.10 | BCPNCO_19285 or BCPNCO_19935 | -
butanal:NAD+ oxidoreductase (CoA-acylating) | NAD + CoA + Butanal <=> H+ + NADH + Butyryl-CoA | cytosol | 1.2.1.57 | BCPNCO_19285 or BCPNCO_19935 | -

Subsystem: 2-deoxy-D-ribose degradation I